One subsystem of filtered-Reactions.tbl (DriesClose/Validation-PaRMMoSaHN), a genome-scale metabolic model of an organism or community that the file does not name: 21 reactions and 8 genes.

reaction | equation | compartment | EC | gene rule | PMID
(S)-malate hydro-lyase (fumarate-forming) | L-Malate ⇌ H2O + Fumarate | cytosol | 4.2.1.2 | HFBJIN_12180 or HFBJIN_16740 or HFBJIN_16900 | -
fumarate reductase | Fumarate + Menaquinol 8 → Succinate + Menaquinone 8 | cytosol | 1.3.5.1 | HFBJIN_04425 or HFBJIN_04430 | -
fumarate reductase complex (i.e. FRD, involved in anaerobic respiration, repressed in aerobic respiration) | Succinate + Ubiquinone-8 → Fumarate + Ubiquinol-8 | cytosol | 1.3.5.1 | HFBJIN_04425 or HFBJIN_04430 | -
fumarate reductase | Fumarate + 2-Demethylmenaquinol 8 → Succinate + 2-Demethylmenaquinone 8 | cytosol | 1.3.5.1 | HFBJIN_04425 or HFBJIN_04430 | -
Succinic dehydrogenase | Succinate + Ubiquinone-6 → Fumarate + Ubiquinol-6 | cytosol | 1.3.5.1 | HFBJIN_04425 or HFBJIN_04430 | -
succinate dehydrogenase (menaquinol 7:0 proton) | Fumarate [cytosol] + mql7 [extracellular space] ⇌ Succinate [cytosol] + Menaquinone 7 [extracellular space] | several | 1.3.5.1 | HFBJIN_04425 or HFBJIN_04430 | -
succinate dehydrogenase (methylmenaquinol 7: 0proton) | Fumarate [cytosol] + methymenaquinol 7 [extracellular space] → Succinate [cytosol] + methylmenaquinone 7 [extracellular space] | several | 1.3.5.1 | HFBJIN_04425 or HFBJIN_04430 | -
citrate hydroxymutase | Citrate ⇌ Isocitrate | cytosol | 4.2.1.3, 4.2.1.4 | HFBJIN_00395 or HFBJIN_01265 | -
Isocitrate:NADP+ oxidoreductase (decarboxylating) | NADP + Isocitrate → CO2 + 2-Oxoglutarate + NADPH | cytosol | 1.1.1.42 | HFBJIN_21360 | -
Isocitrate:NADP+ oxidoreductase (decarboxylating) | NADP + Isocitrate ⇌ H+ + NADPH + Oxalosuccinate | cytosol | 1.1.1.42 | HFBJIN_21360 | -
oxalosuccinate carboxy-lyase (2-oxoglutarate-forming) | H+ + Oxalosuccinate → CO2 + 2-Oxoglutarate | cytosol | 1.1.1.42 | HFBJIN_21360 | -
Isocitrate:NADP+ oxidoreductase | NADP + D-threo-Isocitric acid ⇌ H+ + NADPH + Oxalosuccinate | cytosol | 1.1.1.42 | HFBJIN_21360 | -
Isocitrate:NADP+ oxidoreductase | NADP + D-erythro-Isocitric acid ⇌ H+ + NADPH + Oxalosuccinate | cytosol | 1.1.1.42 | HFBJIN_21360 | -
isocitrate hydro-lyase (cis-aconitate-forming) | Isocitrate ⇌ H2O + cis-Aconitate | cytosol | 4.2.1.3, 4.2.1.4 | HFBJIN_00395 or HFBJIN_01265 | -
citrate hydro-lyase (cis-aconitate-forming) | Citrate ⇌ H2O + cis-Aconitate | cytosol | 4.2.1.3, 4.2.1.4 | HFBJIN_00395 or HFBJIN_01265 | -
isocitrate hydro-lyase (cis-aconitate-forming) | D-threo-Isocitric acid ⇌ H2O + cis-Aconitate | cytosol | 4.2.1.3, 4.2.1.4 | HFBJIN_00395 or HFBJIN_01265 | -
isocitrate hydro-lyase (cis-aconitate-forming) | D-erythro-Isocitric acid ⇌ H2O + cis-Aconitate | cytosol | 4.2.1.3, 4.2.1.4 | HFBJIN_00395 or HFBJIN_01265 | -
citrate hydroxymutase | Citrate ⇌ D-threo-Isocitric acid | cytosol | 4.2.1.3, 4.2.1.4 | HFBJIN_00395 or HFBJIN_01265 | -
Isocitrate:NADP+ oxidoreductase (decarboxylating) | NADP + D-threo-Isocitric acid → CO2 + 2-Oxoglutarate + NADPH | cytosol | 1.1.1.42 | HFBJIN_21360 | -
citrate hydroxymutase | Citrate ⇌ D-erythro-Isocitric acid | cytosol | 4.2.1.3, 4.2.1.4 | HFBJIN_00395 or HFBJIN_01265 | -
Isocitrate:NADP+ oxidoreductase (decarboxylating) | NADP + D-erythro-Isocitric acid → CO2 + 2-Oxoglutarate + NADPH | cytosol | 1.1.1.42 | HFBJIN_21360 | -

Genes: HFBJIN_21360, HFBJIN_12180, HFBJIN_16740, HFBJIN_16900, HFBJIN_00395, HFBJIN_01265, HFBJIN_04425, HFBJIN_04430

Subsystem: partial TCA cycle (obligate autotrophs)